Biosynthesis of cofactors - Magnetospirillum sp. ME-1 (part 2 of 2)
KEGG pathway magn01240
Organism: Magnetospirillum sp. ME-1 (Prokaryotes > Bacteria > Alphaproteobacteria > Magnetospirillum)
The steps and any description are KEGG's general ones. This genome's genes are matched to them by orthology.

## Riboflavin biosynthesis, plants and bacteria, GTP => riboflavin/FMN/FAD (module M00125, partly present)
2) 2,5-Diamino-6-(5-phospho-D-ribosylamino)pyrimidin-4(3H)-one => 5-Amino-6-(5'-phosphoribosylamino)uracil. 2,5-Diamino-6-(5-phospho-D-ribosylamino)pyrimidin-4(3H)-one + H2O <=> 5-Amino-6-(5'-phosphoribosylamino)uracil + Ammonia (R03459, EC 3.5.4.26). Catalysed by diaminohydroxyphosphoribosylaminopyrimidine deaminase / 5-amino-6-(5-phosphoribosylamino)uracil reductase: WV31_07785.
3) 5-Amino-6-(5'-phosphoribosylamino)uracil => 5-Amino-6-(5'-phospho-D-ribitylamino)uracil. 5-Amino-6-(5'-phospho-D-ribitylamino)uracil + NADP+ <=> 5-Amino-6-(5'-phosphoribosylamino)uracil + NADPH + H+ (R03458, EC 1.1.1.193). Catalysed by diaminohydroxyphosphoribosylaminopyrimidine deaminase / 5-amino-6-(5-phosphoribosylamino)uracil reductase: WV31_07785.
4) 5-Amino-6-(5'-phospho-D-ribitylamino)uracil => 5-Amino-6-(1-D-ribitylamino)uracil. Reaction R07280. No gene is listed for this step.
5) New starting compound: D-Ribulose 5-phosphate => L-3,4-Dihydroxybutan-2-one 4-phosphate. D-Ribulose 5-phosphate <=> L-3,4-Dihydroxybutan-2-one 4-phosphate + Formate (R07281, EC 4.1.99.12). Catalysed by 3,4-dihydroxy 2-butanone 4-phosphate synthase / GTP cyclohydrolase II: WV31_07775.
6) 5-Amino-6-(1-D-ribitylamino)uracil + L-3,4-Dihydroxybutan-2-one 4-phosphate => 6,7-Dimethyl-8-(D-ribityl)lumazine. 5-Amino-6-(1-D-ribitylamino)uracil + L-3,4-Dihydroxybutan-2-one 4-phosphate <=> 6,7-Dimethyl-8-(D-ribityl)lumazine + 2 H2O + Orthophosphate (R04457, EC 2.5.1.78). Catalysed by 6,7-dimethyl-8-ribityllumazine synthase: WV31_07770.
7) 6,7-Dimethyl-8-(D-ribityl)lumazine => Riboflavin. 2 6,7-Dimethyl-8-(D-ribityl)lumazine <=> Riboflavin + 5-Amino-6-(1-D-ribitylamino)uracil (R00066, EC 2.5.1.9). Catalysed by riboflavin synthase: WV31_07780.
8) Riboflavin => FMN. ATP + Riboflavin <=> ADP + FMN (R00549, EC 2.7.1.26). Catalysed by riboflavin kinase / FMN adenylyltransferase: WV31_01255.
9) FMN => FAD. ATP + FMN <=> Diphosphate + FAD (R00161, EC 2.7.7.2). Catalysed by riboflavin kinase / FMN adenylyltransferase: WV31_01255.

## De novo pyrimidine biosynthesis, glutamine (+ PRPP) => UMP (module M00051, partly present)
1) L-Glutamine => Carbamoyl phosphate. 2 ATP + L-Glutamine + HCO3- + H2O <=> 2 ADP + Orthophosphate + L-Glutamate + Carbamoyl phosphate (R00575, EC 6.3.5.5). Catalysed by carbamoyl-phosphate synthase large subunit: WV31_02505; carbamoyl-phosphate synthase small subunit: WV31_02515.
2) Carbamoyl phosphate => N-Carbamoyl-L-aspartate. Carbamoyl phosphate + L-Aspartate <=> Orthophosphate + N-Carbamoyl-L-aspartate (R01397, EC 2.1.3.2). Catalysed by aspartate carbamoyltransferase catalytic subunit: WV31_17010.
3) N-Carbamoyl-L-aspartate => (S)-Dihydroorotate. (S)-Dihydroorotate + H2O <=> N-Carbamoyl-L-aspartate (R01993, EC 3.5.2.3). Catalysed by dihydroorotase: WV31_17015, WV31_17235.
4) (S)-Dihydroorotate => Orotate. (S)-Dihydroorotate + Fumarate <=> Orotate + Succinate (R01867, EC 1.3.98.1). Catalysed by dihydroorotate dehydrogenase (fumarate): WV31_07695. Alternatively: (S)-Dihydroorotate + Quinone <=> Orotate + Hydroquinone (R01868, EC 1.3.5.2). Catalysed by dihydroorotate dehydrogenase: WV31_15420.
5) Orotate + 5-Phospho-alpha-D-ribose 1-diphosphate => Orotidine 5'-phosphate. Orotidine 5'-phosphate + Diphosphate <=> Orotate + 5-Phospho-alpha-D-ribose 1-diphosphate (R01870, EC 2.4.2.10). Catalysed by orotate phosphoribosyltransferase: WV31_17445.
6) Orotidine 5'-phosphate => UMP. Orotidine 5'-phosphate <=> UMP + CO2 (R00965, EC 4.1.1.23). Catalysed by orotidine-5'-phosphate decarboxylase: WV31_14680.

## Ubiquinone biosynthesis, prokaryotes, chorismate (+ polyprenyl-PP) => ubiquinol (module M00117, partly present)
1) Chorismate <=> 4-Hydroxybenzoate. Reaction R01302. No gene is listed for this step.
2) 4-Hydroxybenzoate + all-trans-Polyprenyl diphosphate => 4-Hydroxy-3-polyprenylbenzoate. all-trans-Polyprenyl diphosphate + 4-Hydroxybenzoate <=> 4-Hydroxy-3-polyprenylbenzoate + Diphosphate (R05000, EC 2.5.1.39). Catalysed by 4-hydroxybenzoate polyprenyltransferase: WV31_01405.
3) 4-Hydroxy-3-polyprenylbenzoate => 2-Polyprenylphenol. 2-Polyprenylphenol + CO2 <=> 4-Hydroxy-3-polyprenylbenzoate (R04985, EC 4.1.1.98). Catalysed by 4-hydroxy-3-polyprenylbenzoate decarboxylase: WV31_13760; flavin prenyltransferase: WV31_06530.
4) 2-Polyprenylphenol => 2-Polyprenyl-6-hydroxyphenol. Reaction R08768. No gene is listed for this step.
5) 2-Polyprenyl-6-hydroxyphenol => 2-Polyprenyl-6-methoxyphenol. 2-Polyprenyl-6-hydroxyphenol + S-Adenosyl-L-methionine <=> 2-Polyprenyl-6-methoxyphenol + S-Adenosyl-L-homocysteine (R08769, EC 2.1.1.222). Catalysed by 2-polyprenyl-6-hydroxyphenyl methylase / 3-demethylubiquinone-9 3-methyltransferase: WV31_20395.
6) 2-Polyprenyl-6-methoxyphenol => 2-Methoxy-6-all-trans-polyprenyl-1,4-benzoquinol. 2-Polyprenyl-6-methoxyphenol + Oxygen <=> 2-Methoxy-6-all-trans-polyprenyl-1,4-benzoquinol + H2O (R12658, EC 1.14.13.-). Catalysed by 2-octaprenyl-6-methoxyphenol hydroxylase: WV31_12710.
7) 2-Methoxy-6-all-trans-polyprenyl-1,4-benzoquinol => 5-Methoxy-2-methyl-3-(all-trans-polyprenyl)benzene-1,4-diol. S-Adenosyl-L-methionine + 2-Methoxy-6-all-trans-polyprenyl-1,4-benzoquinol <=> S-Adenosyl-L-homocysteine + 5-Methoxy-2-methyl-3-(all-trans-polyprenyl)benzene-1,4-diol (R09737, EC 2.1.1.201). Catalysed by demethylmenaquinone methyltransferase / 2-methoxy-6-polyprenyl-1,4-benzoquinol methylase: ubiE (WV31_02890), ubiE (WV31_18510).
8) 5-Methoxy-2-methyl-3-(all-trans-polyprenyl)benzene-1,4-diol => 3-Demethylubiquinol. 5-Methoxy-2-methyl-3-(all-trans-polyprenyl)benzene-1,4-diol + Reduced acceptor + Oxygen <=> 3-Demethylubiquinol + Acceptor + H2O (R12067, EC 1.14.99.60). Catalysed by 3-demethoxyubiquinol 3-hydroxylase: WV31_05635.
9) 3-Demethylubiquinol => Ubiquinol. S-Adenosyl-L-methionine + 3-Demethylubiquinol <=> S-Adenosyl-L-homocysteine + Ubiquinol (R12657, EC 2.1.1.64). Catalysed by 2-polyprenyl-6-hydroxyphenyl methylase / 3-demethylubiquinone-9 3-methyltransferase: WV31_20395.

## Tetrahydrofolate biosynthesis, mediated by ribA and trpF, GTP => THF (module M00840, partly present)
1) GTP => 2,5-Diamino-6-(5-phospho-D-ribosylamino)pyrimidin-4(3H)-one. Reaction R00425 (WV31_12750, WV31_07775), as in step 1 of module M00125.
2) 2,5-Diamino-6-(5-phospho-D-ribosylamino)pyrimidin-4(3H)-one => Dihydroneopterin phosphate. Reaction R11072. No gene is listed for this step.
3) Dihydroneopterin phosphate => 7,8-Dihydroneopterin. Reaction R04621. No gene is listed for this step.
4) 7,8-Dihydroneopterin => 6-(Hydroxymethyl)-7,8-dihydropterin. 7,8-Dihydroneopterin <=> Glycolaldehyde + 6-(Hydroxymethyl)-7,8-dihydropterin (R03504, EC 4.1.2.25). Catalysed by 7,8-dihydroneopterin aldolase/epimerase/oxygenase: WV31_06505.
5) 6-(Hydroxymethyl)-7,8-dihydropterin => 6-Hydroxymethyl-7,8-dihydropterin diphosphate. ATP + 6-(Hydroxymethyl)-7,8-dihydropterin <=> AMP + 6-Hydroxymethyl-7,8-dihydropterin diphosphate (R03503, EC 2.7.6.3). Catalysed by 2-amino-4-hydroxy-6-hydroxymethyldihydropteridine diphosphokinase: WV31_06515.
6) From the product of step 4: 6-(Hydroxymethyl)-7,8-dihydropterin => Dihydropteroate. 6-(Hydroxymethyl)-7,8-dihydropterin + 4-Aminobenzoate <=> Dihydropteroate + H2O (R03066, EC 2.5.1.15). Catalysed by dihydropteroate synthase: WV31_05265.
7) From the product of step 5: 6-Hydroxymethyl-7,8-dihydropterin diphosphate => Dihydropteroate. 6-Hydroxymethyl-7,8-dihydropterin diphosphate + 4-Aminobenzoate <=> Diphosphate + Dihydropteroate (R03067, EC 2.5.1.15). Catalysed by dihydropteroate synthase: WV31_05265.
8) Dihydropteroate => Dihydrofolate. ATP + Dihydropteroate + L-Glutamate <=> ADP + Orthophosphate + Dihydrofolate (R02237, EC 6.3.2.12, 6.3.2.17). Catalysed by dihydrofolate synthase / folylpolyglutamate synthase: WV31_14620.
9) Dihydrofolate <=> Tetrahydrofolate. Tetrahydrofolate + NAD+ <=> Dihydrofolate + NADH + H+ (R00936, EC 1.5.1.3). Catalysed by dihydrofolate reductase: WV31_17505. Alternatively: Tetrahydrofolate + NADP+ <=> Dihydrofolate + NADPH + H+ (R00939, EC 1.5.1.3). Catalysed by dihydrofolate reductase: WV31_17505.

## Ubiquinone biosynthesis, O2-independent, prokaryotes, chorismate (+ polyprenyl-PP) => ubiquinol (module M00989, partly present)
1) Chorismate <=> 4-Hydroxybenzoate. Reaction R01302. No gene is listed for this step.
2) 4-Hydroxybenzoate + all-trans-Polyprenyl diphosphate => 4-Hydroxy-3-polyprenylbenzoate. Reaction R05000 (WV31_01405), as in step 2 of module M00117.
3) 4-Hydroxy-3-polyprenylbenzoate => 2-Polyprenylphenol. Reaction R04985 (WV31_13760, WV31_06530), as in step 3 of module M00117.
4) 2-Polyprenylphenol => 2-Polyprenyl-6-hydroxyphenol. 2-Polyprenylphenol + Prephenate + Acceptor <=> 2-Polyprenyl-6-hydroxyphenol + Phenylpyruvate + CO2 + Reduced acceptor (R13439, EC 1.97.1.15). Catalysed by 2-(all-trans-polyprenyl)phenol 6-hydroxylase (prephenate) UbiU: WV31_03360; 2-(all-trans-polyprenyl)phenol 6-hydroxylase (prephenate) UbiV: WV31_03365.
5) 2-Polyprenyl-6-hydroxyphenol => 2-Polyprenyl-6-methoxyphenol. Reaction R08769 (WV31_20395), as in step 5 of module M00117.
6) 2-Polyprenyl-6-methoxyphenol => 2-Methoxy-6-all-trans-polyprenyl-1,4-benzoquinol. 2-Polyprenyl-6-methoxyphenol + Prephenate + Acceptor <=> 2-Methoxy-6-all-trans-polyprenyl-1,4-benzoquinol + Phenylpyruvate + CO2 + Reduced acceptor (R13440, EC 1.97.1.15). Catalysed by 2-(all-trans-polyprenyl)phenol 6-hydroxylase (prephenate) UbiU: WV31_03360; 2-(all-trans-polyprenyl)phenol 6-hydroxylase (prephenate) UbiV: WV31_03365.
7) 2-Methoxy-6-all-trans-polyprenyl-1,4-benzoquinol => 5-Methoxy-2-methyl-3-(all-trans-polyprenyl)benzene-1,4-diol. Reaction R09737 (ubiE), as in step 7 of module M00117.
8) 5-Methoxy-2-methyl-3-(all-trans-polyprenyl)benzene-1,4-diol => 3-Demethylubiquinol. 5-Methoxy-2-methyl-3-(all-trans-polyprenyl)benzene-1,4-diol + Prephenate + Acceptor <=> 3-Demethylubiquinol + Phenylpyruvate + CO2 + Reduced acceptor (R13441, EC 1.97.1.15). Catalysed by 2-(all-trans-polyprenyl)phenol 6-hydroxylase (prephenate) UbiU: WV31_03360; 2-(all-trans-polyprenyl)phenol 6-hydroxylase (prephenate) UbiV: WV31_03365.
9) 3-Demethylubiquinol => Ubiquinol. Reaction R12657 (WV31_20395), as in step 9 of module M00117.

## Thiamine biosynthesis, prokaryotes, AIR (+ DXP/tyrosine) => TMP/TPP (module M00127, partly present)
1) Sulfur-carrier protein => Adenylyl-[sulfur-carrier protein]. Reaction R07459. No gene is listed for this step.
2) Adenylyl-[sulfur-carrier protein] => Thiocarboxy-[sulfur-carrier protein]. Reaction R07461. No gene is listed for this step.
3) New starting compound: L-Tyrosine => Iminoglycine. Reaction R10246. No gene is listed for this step.
4) 1-Deoxy-D-xylulose 5-phosphate + Iminoglycine + Thiocarboxy-[sulfur-carrier protein] => 2-[(2R,5Z)-2-Carboxy-4-methylthiazol-5(2H)-ylidene]ethyl phosphate. 1-Deoxy-D-xylulose 5-phosphate + Iminoglycine + Thiocarboxy-[sulfur-carrier protein] <=> 2-[(2R,5Z)-2-Carboxy-4-methylthiazol-5(2H)-ylidene]ethyl phosphate + Sulfur-carrier protein + 2 H2O (R10247, EC 2.8.1.10). Catalysed by thiazole synthase: WV31_05730.
5) 2-[(2R,5Z)-2-Carboxy-4-methylthiazol-5(2H)-ylidene]ethyl phosphate => 2-(2-Carboxy-4-methylthiazol-5-yl)ethyl phosphate. Reaction R09977. No gene is listed for this step.
6) New starting compound: Aminoimidazole ribotide => 4-Amino-2-methyl-5-(phosphooxymethyl)pyrimidine. Aminoimidazole ribotide + S-Adenosyl-L-methionine <=> 4-Amino-2-methyl-5-(phosphooxymethyl)pyrimidine + 5'-Deoxyadenosine + L-Methionine + Formate + CO (R03472, EC 4.1.99.17). Catalysed by phosphomethylpyrimidine synthase: WV31_13570.
7) 4-Amino-2-methyl-5-(phosphooxymethyl)pyrimidine => 4-Amino-5-hydroxymethyl-2-methylpyrimidine diphosphate. ATP + 4-Amino-2-methyl-5-(phosphooxymethyl)pyrimidine <=> ADP + 4-Amino-5-hydroxymethyl-2-methylpyrimidine diphosphate (R04509, EC 2.7.4.7). Catalysed by hydroxymethylpyrimidine/phosphomethylpyrimidine kinase: WV31_05285.
8) 4-Amino-5-hydroxymethyl-2-methylpyrimidine diphosphate + 2-(2-Carboxy-4-methylthiazol-5-yl)ethyl phosphate => Thiamin monophosphate. 4-Amino-5-hydroxymethyl-2-methylpyrimidine diphosphate + 2-(2-Carboxy-4-methylthiazol-5-yl)ethyl phosphate <=> Thiamin monophosphate + Diphosphate + CO2 (R10712, EC 2.5.1.3). Catalysed by thiamine-phosphate pyrophosphorylase: WV31_09590, WV31_12765.
9) Thiamin monophosphate => Thiamin diphosphate. ATP + Thiamin monophosphate <=> ADP + Thiamin diphosphate (R00617, EC 2.7.4.16). Catalysed by thiamine-monophosphate kinase: WV31_07760.

## Pyridoxal phosphate biosynthesis, erythrose-4P => pyridoxal-P (module M00124, partly present)
1) D-Erythrose 4-phosphate <=> 4-Phospho-D-erythronate. Reaction R01825. No gene is listed for this step.
2) 4-Phospho-D-erythronate <=> 2-Oxo-3-hydroxy-4-phosphobutanoate. Reaction R04210. No gene is listed for this step.
3) 2-Oxo-3-hydroxy-4-phosphobutanoate <=> O-Phospho-4-hydroxy-L-threonine. O-Phospho-4-hydroxy-L-threonine + 2-Oxoglutarate <=> 2-Oxo-3-hydroxy-4-phosphobutanoate + L-Glutamate (R05085, EC 2.6.1.52). Catalysed by phosphoserine aminotransferase: WV31_05295.
4) O-Phospho-4-hydroxy-L-threonine => 2-Amino-3-oxo-4-phosphonooxybutyrate. O-Phospho-4-hydroxy-L-threonine + NAD+ <=> 2-Amino-3-oxo-4-phosphonooxybutyrate + NADH + H+ (R05681, EC 1.1.1.262). Catalysed by 4-hydroxythreonine-4-phosphate dehydrogenase: WV31_16185.
5) 2-Amino-3-oxo-4-phosphonooxybutyrate => 3-Amino-2-oxopropyl phosphate. 2-Amino-3-oxo-4-phosphonooxybutyrate <=> 3-Amino-2-oxopropyl phosphate + CO2 (R07406, EC 1.1.1.262). Catalysed by 4-hydroxythreonine-4-phosphate dehydrogenase: WV31_16185.
6) 3-Amino-2-oxopropyl phosphate => Pyridoxine phosphate. 3-Amino-2-oxopropyl phosphate + 1-Deoxy-D-xylulose 5-phosphate <=> Pyridoxine phosphate + Orthophosphate + 2 H2O (R05838, EC 2.6.99.2). Catalysed by pyridoxine 5-phosphate synthase: WV31_08020.
7) Pyridoxine phosphate => Pyridoxal phosphate. Pyridoxine phosphate + Oxygen <=> Hydrogen peroxide + Pyridoxal phosphate (R00278, EC 1.4.3.5). Catalysed by pyridoxamine 5'-phosphate oxidase: WV31_01300.

## C1-unit interconversion, prokaryotes (module M00140, partly present)
1) Tetrahydrofolate => 5,10-Methylenetetrahydrofolate. 5,10-Methylenetetrahydrofolate + Glycine + H2O <=> Tetrahydrofolate + L-Serine (R00945, EC 2.1.2.1). Catalysed by glycine hydroxymethyltransferase: glyA (WV31_07795).
2) 5,10-Methylenetetrahydrofolate <=> 5,10-Methenyltetrahydrofolate. 5,10-Methylenetetrahydrofolate + NADP+ <=> 5,10-Methenyltetrahydrofolate + NADPH (R01220, EC 1.5.1.5). Catalysed by methylenetetrahydrofolate dehydrogenase (NADP+) / methenyltetrahydrofolate cyclohydrolase: WV31_11790.
3) 5,10-Methenyltetrahydrofolate <=> 10-Formyltetrahydrofolate. 5,10-Methenyltetrahydrofolate + H2O <=> 10-Formyltetrahydrofolate + H+ (R01655, EC 3.5.4.9). Catalysed by methylenetetrahydrofolate dehydrogenase (NADP+) / methenyltetrahydrofolate cyclohydrolase: WV31_11790.
4) 10-Formyltetrahydrofolate => Tetrahydrofolate. Reaction R00943. No gene is listed for this step.

## Further reactions
  1,4-Dihydroxy-2-naphthoate + all-trans-Polyprenyl diphosphate => Demethylmenaquinol. all-trans-Polyprenyl diphosphate + 1,4-Dihydroxy-2-naphthoate <=> Demethylmenaquinol + Diphosphate + CO2 (R10757, EC 2.5.1.74). Catalysed by 1,4-dihydroxy-2-naphthoate polyprenyltransferase: WV31_11930, WV31_18515.
  Demethylmenaquinol => Menaquinol. Demethylmenaquinol + S-Adenosyl-L-methionine <=> Menaquinol + S-Adenosyl-L-homocysteine (R09736, EC 2.1.1.163). Catalysed by demethylmenaquinone methyltransferase / 2-methoxy-6-polyprenyl-1,4-benzoquinol methylase: ubiE.
  Coproporphyrin III => Fe-coproporphyrin III. Fe-coproporphyrin III + 2 H+ <=> Coproporphyrin III + Fe2+ (R11329, EC 4.99.1.9). Catalysed by protoporphyrin/coproporphyrin ferrochelatase: WV31_12510.
  L-Formylkynurenine => L-Kynurenine. L-Formylkynurenine + H2O <=> Formate + L-Kynurenine (R01959, EC 3.5.1.9). Catalysed by arylformamidase: WV31_13080.
  Glycine => 5-Aminolevulinate. Succinyl-CoA + Glycine <=> 5-Aminolevulinate + CoA + CO2 (R00830, EC 2.3.1.37). Catalysed by 5-aminolevulinate synthase: WV31_18870.
  D-Glucose 1-phosphate => UDP-glucose. UTP + D-Glucose 1-phosphate <=> Diphosphate + UDP-glucose (R00289, EC 2.7.7.9). Catalysed by UTP--glucose-1-phosphate uridylyltransferase: WV31_03625, WV31_12080.
  UDP-glucose => UDP-glucuronate. UDP-glucose + H2O + 2 NAD+ <=> UDP-glucuronate + 2 NADH + 2 H+ (R00286, EC 1.1.1.22). Catalysed by UDPglucose 6-dehydrogenase: WV31_03630.
  3-Aminopropanal => beta-Alanine. 3-Aminopropanal + NAD+ + H2O <=> beta-Alanine + NADH + H+ (R00904, EC 1.2.1.3). Catalysed by aldehyde dehydrogenase (NAD+): WV31_06295.
  8-Amino-7-(carboxyamino)nonanoate => Dethiobiotin. 8-Amino-7-(carboxyamino)nonanoate + ATP <=> Dethiobiotin + ADP + Orthophosphate (R12934, EC 6.3.3.3). Catalysed by dethiobiotin synthetase: WV31_08945.
  Siroheme => 12,18-Didecarboxysiroheme. Siroheme <=> 12,18-Didecarboxysiroheme + 2 CO2 (R12000, EC 4.1.1.111). Catalysed by siroheme decarboxylase: WV31_17855, WV31_17860, WV31_17865, WV31_17870.
  Phylloquinone => Phylloquinol. Phylloquinone + NADH + H+ <=> Phylloquinol + NAD+ (R03816, EC 1.6.5.2). Catalysed by NAD(P)H dehydrogenase (quinone): WV31_14610.
  Heme => Heme O. Heme + H2O + trans,trans-Farnesyl diphosphate <=> Heme O + Diphosphate (R07411, EC 2.5.1.141). Catalysed by heme o synthase: WV31_01550, WV31_08175.
  Heme O => Heme A. Heme O + H2O + 2 Acceptor <=> Heme A + 2 Reduced acceptor (R07412, EC 1.17.99.9). Catalysed by heme a synthase: WV31_08190.
  GTP => 7,8-Dihydroneopterin 3'-triphosphate. GTP + H2O <=> 7,8-Dihydroneopterin 3'-triphosphate + Formate (R00424, EC 3.5.4.16). Catalysed by GTP cyclohydrolase IA: WV31_04380.
  7,8-Dihydroneopterin 3'-triphosphate => 6-Pyruvoyltetrahydropterin. 7,8-Dihydroneopterin 3'-triphosphate <=> 6-Pyruvoyltetrahydropterin + Triphosphate (R04286, EC 4.2.3.12). Catalysed by 6-pyruvoyltetrahydropterin/6-carboxytetrahydropterin synthase: WV31_13830.
  4-Methyl-5-(2-phosphooxyethyl)thiazole + 4-Amino-5-hydroxymethyl-2-methylpyrimidine diphosphate => Thiamin monophosphate. 4-Amino-5-hydroxymethyl-2-methylpyrimidine diphosphate + 4-Methyl-5-(2-phosphooxyethyl)thiazole <=> Diphosphate + Thiamin monophosphate (R03223, EC 2.5.1.3). Catalysed by thiamine-phosphate pyrophosphorylase: WV31_09590, WV31_12765.
  Menaquinone => Menaquinol. Menaquinone + H+ + NADH <=> Menaquinol + NAD+ (R02964, EC 1.6.5.2). Catalysed by NAD(P)H dehydrogenase (quinone): WV31_14610.
  NAD+ => NADP+. ATP + NAD+ <=> ADP + NADP+ (R00104, EC 2.7.1.23). Catalysed by NAD+ kinase: WV31_13460.
  Dihydrofolate <=> Folate. Dihydrofolate + NAD+ <=> Folate + NADH + H+ (R02235, EC 1.5.1.3). Catalysed by dihydrofolate reductase: WV31_17505.
  Folate => Tetrahydrofolate. Tetrahydrofolate + 2 NAD+ <=> Folate + 2 NADH + 2 H+ (R00937, EC 1.5.1.3). Catalysed by dihydrofolate reductase: WV31_17505.
  Tetrahydrofolate <=> THF-L-glutamate. ATP + Tetrahydrofolate + L-Glutamate <=> ADP + Orthophosphate + THF-L-glutamate (R00942, EC 6.3.2.17). Catalysed by dihydrofolate synthase / folylpolyglutamate synthase: WV31_14620.
  Folate => Tetrahydrofolate. Tetrahydrofolate + 2 NADP+ <=> Folate + 2 NADPH + 2 H+ (R00940, EC 1.5.1.3). Catalysed by dihydrofolate reductase: WV31_17505.
  Dihydrofolate <=> Folate. Dihydrofolate + NADP+ <=> Folate + NADPH + H+ (R02236, EC 1.5.1.3). Catalysed by dihydrofolate reductase: WV31_17505.
  UDP-glucuronate <=> UDP-D-galacturonate (R01385, EC 5.1.3.6). Catalysed by UDP-glucuronate 4-epimerase: WV31_08510.
  4-Amino-5-hydroxymethyl-2-methylpyrimidine => 4-Amino-2-methyl-5-(phosphooxymethyl)pyrimidine. ATP + 4-Amino-5-hydroxymethyl-2-methylpyrimidine <=> ADP + 4-Amino-2-methyl-5-(phosphooxymethyl)pyrimidine (R03471, EC 2.7.1.49). Catalysed by hydroxymethylpyrimidine/phosphomethylpyrimidine kinase: WV31_05285.
  Enzyme N6-(dihydrolipoyl)lysine <=> Enzyme N6-(lipoyl)lysine. Enzyme N6-(dihydrolipoyl)lysine + NAD+ <=> Enzyme N6-(lipoyl)lysine + NADH + H+ (R07618, EC 1.8.1.4). Catalysed by dihydrolipoyl dehydrogenase: WV31_06625, WV31_15045.
  Pyridoxal <=> Pyridoxal phosphate. ATP + Pyridoxal <=> ADP + Pyridoxal phosphate (R00174, EC 2.7.1.35). Catalysed by pyridoxine kinase: WV31_15120.
  L-Methionine => S-Adenosyl-L-methionine. Orthophosphate + Diphosphate + S-Adenosyl-L-methionine <=> ATP + L-Methionine + H2O (R00177, EC 2.5.1.6). Catalysed by S-adenosylmethionine synthetase: WV31_12170.
  Cob(I)alamin => Cobamide coenzyme. ATP + Cob(I)alamin <=> Triphosphate + Cobamide coenzyme (R01492, EC 2.5.1.17). Catalysed by cob(I)alamin adenosyltransferase: WV31_15315; cob(I)alamin adenosyltransferase: WV31_12200.
  Pyridoxine <=> Pyridoxine phosphate. ATP + Pyridoxine <=> ADP + Pyridoxine phosphate (R01909, EC 2.7.1.35). Catalysed by pyridoxine kinase: WV31_15120.
  L-Cysteine => [Enzyme]-S-sulfanylcysteine. [Enzyme]-cysteine + L-Cysteine <=> [Enzyme]-S-sulfanylcysteine + L-Alanine (R07460, EC 2.8.1.7). Catalysed by cysteine desulfurase: WV31_18770, WV31_18775.
  Reduced FMN => Dimethylbenzimidazole. Reduced FMN + Oxygen <=> Dimethylbenzimidazole + D-Erythrose 4-phosphate + H2O (R09083, EC 1.13.11.79). Catalysed by 5,6-dimethylbenzimidazole synthase: WV31_17055.
  7,8-Dihydrobiopterin => Tetrahydrobiopterin. Tetrahydrobiopterin + NADP+ <=> 7,8-Dihydrobiopterin + NADPH + H+ (R11765, EC 1.5.1.3). Catalysed by dihydrofolate reductase: WV31_17505.
  THF-polyglutamate <=> THF-polyglutamate. ATP + THF-polyglutamate(n) + L-Glutamate <=> ADP + Orthophosphate + THF-polyglutamate(n+1) (R04241, EC 6.3.2.17). Catalysed by dihydrofolate synthase / folylpolyglutamate synthase: WV31_14620.

## Other genes on the map
  WV31_03355: lipid carrier protein [K24843]

## Modules complete in this genome
  Adenine ribonucleotide biosynthesis, IMP => ADP,ATP (M00049)
  Pyrimidine ribonucleotide biosynthesis, UMP => UDP/UTP,CDP/CTP (M00052)
  NAD biosynthesis, aspartate => quinolinate => NAD (M00115)
  Glutathione biosynthesis, glutamate => glutathione (M00118)
  Pantothenate biosynthesis, valine/L-aspartate => pantothenate (M00119)
  Coenzyme A biosynthesis, pantothenate => CoA (M00120)
  Cobalamin biosynthesis, cobyrinate a,c-diamide => cobalamin (M00122)
  Biotin biosynthesis, pimeloyl-ACP/CoA => biotin (M00123)
  Pimeloyl-ACP biosynthesis, BioC-BioH pathway, malonyl-ACP => pimeloyl-ACP (M00572)
  Lipoic acid biosynthesis, plants and bacteria, octanoyl-ACP => dihydrolipoyl-E2/H (M00881)
  Molybdenum cofactor biosynthesis, GTP => molybdenum cofactor (M00880)
